One subsystem of EMBL GEMs Comamonas aquatica CJG, a genome-scale metabolic model of Comamonas aquatica CJG: 31 reactions and 22 genes.
The model file names no subsystems; reactions are grouped by the subsystem or pathway that their identifiers have in BiGG, VMH, KEGG or MetaCyc, so a group may be only a fragment of its pathway.

reaction | equation | compartment | EC | gene rule | PMID
Murein D,D-endopeptidase (murein5px4p) (periplasm) | H2O + Two disacharide linked murein units, pentapeptide crosslinked tetrapeptide (A2pm->D-ala) (middle of chain) → Two linked disacharide pentapeptide and tetrapeptide murein units (uncrosslinked, middle of chain) | periplasm | - | pbpG or WP_052662606.1 | -
Murein D,D-endopeptidase (murein4px4px4p) (periplasm) | H2O + Three disacharide linked murein units (tetrapeptide crosslinked tetrapeptide (A2pm->D-ala) & tetrapeptide corsslinked tetrapeptide (A2pm->D-ala)) (middle of chain) → Three disacharide linked murein units (tetrapeptide crosslinked tetrapeptide (A2pm->D-ala), one uncrosslinked tetrapaptide) (middle of chain) | periplasm | - | pbpG or WP_052662606.1 | -
Murein lytic transglycosylase (murein4px4p4p) (periplasm) | Three disacharide linked murein units (tetrapeptide crosslinked tetrapeptide (A2pm->D-ala), one uncrosslinked tetrapaptide) (middle of chain) → N-Acetyl-D-glucosamine(anhydrous)N-Acetylmuramyl-tetrapeptide + Two disacharide linked murein units, tetrapeptide corsslinked tetrapeptide (A2pm->D-ala) (middle of chain) | periplasm | - | WP_042417028.1 or WP_042418593.1 or WP_045266099.1 or KAQ61_RS03885 or WP_083215320.1 or WP_083215330.1 or WP_083215387.1 | -
N-Acetyl-D-glucosamine(anhydrous)N-Acetylmuramyl-tetrapeptide amidase (periplasm) | N-Acetyl-D-glucosamine(anhydrous)N-Acetylmuramyl-tetrapeptide + H2O → L-alanine-D-glutamate-meso-2,6-diaminoheptanedioate-D-alanine + N-Acetyl-D-glucosamine(anhydrous)N-Acetylmuramic acid | periplasm | - | WP_083215343.1 | -
Tetrapeptide (LalaDgluMdapDala) transport via ABC system (periplasm) | ATP [cytosol] + H2O [cytosol] + L-alanine-D-glutamate-meso-2,6-diaminoheptanedioate-D-alanine [periplasm] → L-alanine-D-glutamate-meso-2,6-diaminoheptanedioate-D-alanine [cytosol] + ADP [cytosol] + H+ [cytosol] + Phosphate [cytosol] | several | - | - | -
Tetrapeptide L,D-carboxypeptidase | L-alanine-D-glutamate-meso-2,6-diaminoheptanedioate-D-alanine + H2O → L-alanine-D-glutamate-meso-2,6-diaminoheptanedioate + D-Alanine | cytosol | - | WP_083215396.1 | -
UDP-N-acetylmuramate:L-alanyl-gamma-D-glutamyl-meso-diaminopimelate ligase | L-alanine-D-glutamate-meso-2,6-diaminoheptanedioate + ATP + UDP-N-acetylmuramate → ADP + H+ + Phosphate + UDP-N-acetylmuramoyl-L-alanyl-D-gamma-glutamyl-meso-2,6-diaminopimelate | cytosol | - | WP_045267341.1 | -
UDP-N-acetylmuramate:L-alanyl-gamma-D-glutamyl-meso-diaminopimelate-D-alanine ligase | L-alanine-D-glutamate-meso-2,6-diaminoheptanedioate-D-alanine + ATP + UDP-N-acetylmuramate → ADP + H+ + Phosphate + UDP-N-acetylmuramoyl-L-alanyl-D-gamma-glutamyl-meso-2,6-diaminopimelate-D-alanine | cytosol | - | WP_045267341.1 | -
UDP-N-acetylmuramoyl-L-alanyl-D-gamma-glutamyl-meso-2,6-diaminopimelate-D-alanine L,D-carboxypeptidase | H2O + UDP-N-acetylmuramoyl-L-alanyl-D-gamma-glutamyl-meso-2,6-diaminopimelate-D-alanine → D-Alanine + UDP-N-acetylmuramoyl-L-alanyl-D-gamma-glutamyl-meso-2,6-diaminopimelate | cytosol | - | WP_083215396.1 | -
GlcNAc-anhMurNAc transport in via proton symport (periplasm) | N-Acetyl-D-glucosamine(anhydrous)N-Acetylmuramic acid [periplasm] + H+ [periplasm] → N-Acetyl-D-glucosamine(anhydrous)N-Acetylmuramic acid [cytosol] + H+ [cytosol] | several | - | WP_045265741.1 | -
N-Acetyl-D-glucosamine(anhydrous)N-Acetylmuramyl beta -1,4-N-acetylglucosaminidase | N-Acetyl-D-glucosamine(anhydrous)N-Acetylmuramic acid + H2O → N-Acetyl-D-glucosamine + 1,6-anhydrous-N-Acetylmuramate | cytosol | - | WP_045267317.1 | -
N-acetylglucosamine kinase | N-Acetyl-D-glucosamine + ATP → N-Acetyl-D-glucosamine 6-phosphate + ADP + H+ | cytosol | 2.7.1.59 | - | -
1,6-anhydrous-N-Acetylmuramate kinase | 1,6-anhydrous-N-Acetylmuramate + ATP + H2O → N-acetylmuramate 6-phosphate + ADP + H+ | cytosol | - | WP_083215164.1 | -
GlcNAc-anhMurNAc tetrapeptide transport in via proton symport (periplasm) | N-Acetyl-D-glucosamine(anhydrous)N-Acetylmuramyl-tetrapeptide [periplasm] + H+ [periplasm] → N-Acetyl-D-glucosamine(anhydrous)N-Acetylmuramyl-tetrapeptide [cytosol] + H+ [cytosol] | several | - | WP_045265741.1 | -
N-Acetyl-D-glucosamine(anhydrous)N-Acetylmuramyl-tetrapeptide amidase | N-Acetyl-D-glucosamine(anhydrous)N-Acetylmuramyl-tetrapeptide + H2O → L-alanine-D-glutamate-meso-2,6-diaminoheptanedioate-D-alanine + N-Acetyl-D-glucosamine(anhydrous)N-Acetylmuramic acid | cytosol | - | WP_045266221.1 | -
N-Acetyl-D-glucosamine(anhydrous)N-Acetylmuramyl-tetrapeptide L,D-carboxypeptidase | N-Acetyl-D-glucosamine(anhydrous)N-Acetylmuramyl-tetrapeptide + H2O → D-Alanine + N-Acetyl-D-glucosamine(anhydrous)N-Acetylmuramyl-tripeptide | cytosol | - | WP_083215396.1 | -
N-Acetyl-D-glucosamine(anhydrous)N-Acetylmuramyl-tripeptide amidase | N-Acetyl-D-glucosamine(anhydrous)N-Acetylmuramyl-tripeptide + H2O → L-alanine-D-glutamate-meso-2,6-diaminoheptanedioate + N-Acetyl-D-glucosamine(anhydrous)N-Acetylmuramic acid | cytosol | - | WP_045266221.1 | -
N-Acetyl-D-glucosamine(anhydrous)N-Acetylmuramyl-tripeptide beta -1,4-N-acetylglucosaminidase | N-Acetyl-D-glucosamine(anhydrous)N-Acetylmuramyl-tripeptide + H2O → N-Acetyl-D-glucosamine + 1,6-anhydrous-N-Acetylmuramyl-tripeptide | cytosol | - | WP_045267317.1 | -
Anhydrous-N-Acetylmuramyl-tripeptide amidase | 1,6-anhydrous-N-Acetylmuramyl-tripeptide + H2O → L-alanine-D-glutamate-meso-2,6-diaminoheptanedioate + 1,6-anhydrous-N-Acetylmuramate | cytosol | - | WP_045266221.1 | -
N-Acetyl-D-glucosamine(anhydrous)N-Acetylmuramyl-tetrapeptide beta -1,4-N-acetylglucosaminidase | N-Acetyl-D-glucosamine(anhydrous)N-Acetylmuramyl-tetrapeptide + H2O → N-Acetyl-D-glucosamine + 1,6-anhydrous-N-Acetylmuramyl-tetrapeptide | cytosol | - | WP_045267317.1 | -
Anhydrous-N-Acetylmuramyl-tetrapeptide amidase | 1,6-anhydrous-N-Acetylmuramyl-tetrapeptide + H2O → L-alanine-D-glutamate-meso-2,6-diaminoheptanedioate-D-alanine + 1,6-anhydrous-N-Acetylmuramate | cytosol | - | WP_045266221.1 | -
Anhydrous-N-Acetylmuramyl-tetrapeptide L,D-carboxypeptidase | 1,6-anhydrous-N-Acetylmuramyl-tetrapeptide + H2O → D-Alanine + 1,6-anhydrous-N-Acetylmuramyl-tripeptide | cytosol | - | WP_083215396.1 | -
Murein D,D-endopeptidase (murein4px4p) (periplasm) | H2O + Two disacharide linked murein units, tetrapeptide corsslinked tetrapeptide (A2pm->D-ala) (middle of chain) → Two linked disacharide tetrapeptide murein units (uncrosslinked, middle of chain) | periplasm | - | pbpG or WP_052662606.1 | -
Murein lytic transglycosylase (murein4p4p) (periplasm) | Two linked disacharide tetrapeptide murein units (uncrosslinked, middle of chain) → 2 N-Acetyl-D-glucosamine(anhydrous)N-Acetylmuramyl-tetrapeptide | periplasm | - | WP_042417028.1 or WP_042418593.1 or WP_045266099.1 or KAQ61_RS03885 or WP_083215320.1 or WP_083215330.1 or WP_083215387.1 | -
Murein L,D-endopeptidase (murein3px3p) (periplasm) | H2O + Two disacharide linked murein units, tripeptide crosslinked tripeptide (A2pm->A2pm) (middle of chain) → Two linked disacharide tripeptide murein units (uncrosslinked, middle of chain) | periplasm | - | WP_045265999.1 or WP_045266306.1 or WP_045266307.1 or WP_045267109.1 or WP_045267330.1 or WP_052662610.1 | -
Murein lytic transglycosylase (murein3p3p) (periplasm) | Two linked disacharide tripeptide murein units (uncrosslinked, middle of chain) → 2 N-Acetyl-D-glucosamine(anhydrous)N-Acetylmuramyl-tripeptide | periplasm | - | WP_042417028.1 or WP_042418593.1 or WP_045266099.1 or KAQ61_RS03885 or WP_083215320.1 or WP_083215330.1 or WP_083215387.1 | -
N-Acetyl-D-glucosamine(anhydrous)N-Acetylmuramyl-tripeptide amidase (periplasm) | N-Acetyl-D-glucosamine(anhydrous)N-Acetylmuramyl-tripeptide + H2O → L-alanine-D-glutamate-meso-2,6-diaminoheptanedioate + N-Acetyl-D-glucosamine(anhydrous)N-Acetylmuramic acid | periplasm | - | WP_083215343.1 | -
Tripeptide (LalaDgluMdap) transport via ABC system (periplasm) | ATP [cytosol] + H2O [cytosol] + L-alanine-D-glutamate-meso-2,6-diaminoheptanedioate [periplasm] → L-alanine-D-glutamate-meso-2,6-diaminoheptanedioate [cytosol] + ADP [cytosol] + H+ [cytosol] + Phosphate [cytosol] | several | - | - | -
GlcNAc-anhMurNAc tripeptide transport in via proton symport (periplasm) | N-Acetyl-D-glucosamine(anhydrous)N-Acetylmuramyl-tripeptide [periplasm] + H+ [periplasm] → N-Acetyl-D-glucosamine(anhydrous)N-Acetylmuramyl-tripeptide [cytosol] + H+ [cytosol] | several | - | WP_045265741.1 | -
Murein L,D-endopeptidase (murein5px3p) (periplasm) | H2O + Two disacharide linked murein units, pentapeptide corsslinked tripeptide (A2pm->A2pm) (middle of chain) → Two linked disacharide pentapeptide and tripeptide murein units (uncrosslinked, middle of chain) | periplasm | - | WP_045265999.1 or WP_045266306.1 or WP_045266307.1 or WP_045267109.1 or WP_045267330.1 or WP_052662610.1 | -
Murein lytic transglycosylase (murein4p3p) (periplasm) | Two linked disacharide tetrapeptide and tripeptide murein units (uncrosslinked, middle of chain) → N-Acetyl-D-glucosamine(anhydrous)N-Acetylmuramyl-tripeptide + N-Acetyl-D-glucosamine(anhydrous)N-Acetylmuramyl-tetrapeptide | periplasm | - | WP_042417028.1 or WP_042418593.1 or WP_045266099.1 or KAQ61_RS03885 or WP_083215320.1 or WP_083215330.1 or WP_083215387.1 | -

Subsystem: Murein Recycling